A KEGG organism pathway
Organism: Sulfitobacter indolifex (Prokaryotes > Bacteria > Alphaproteobacteria > Sulfitobacter)
Derived from the reference map by orthology, which does not show that the pathway is active here.

## Reaction sequence 1 (genes listed for only part of it)
1. Catechol => cis,cis-Muconate. Reaction R00817. No gene is listed for this step.
2. cis,cis-Muconate => (S)-5-Oxo-2,5-dihydrofuran-2-acetate. Reaction R06989. No gene is listed for this step.
3. (S)-5-Oxo-2,5-dihydrofuran-2-acetate <=> 2-Oxo-2,3-dihydrofuran-5-acetate (R06990, EC 5.3.3.4). Catalysed by muconolactone D-isomerase: catC_1 (DSM14862_03391), catC_2 (DSM14862_03716).
4. 2-Oxo-2,3-dihydrofuran-5-acetate => 3-Oxoadipate. 2-Oxo-2,3-dihydrofuran-5-acetate + H2O <=> 3-Oxoadipate (R02991, EC 3.1.1.24). Catalysed by 3-oxoadipate enol-lactonase: catD_1 (DSM14862_02351), catD_2 (DSM14862_03396), catD_3 (DSM14862_03711).

## Further reactions
- Catechol => 2-Hydroxymuconate semialdehyde. Catechol + Oxygen <=> 2-Hydroxymuconate semialdehyde (R00816, EC 1.13.11.2). Catalysed by catechol 2,3-dioxygenase: catE (DSM14862_02920).
- 4-Methylcatechol => 2-Hydroxy-5-methyl-cis,cis-muconic semialdehyde. 4-Methylcatechol + Oxygen <=> 2-Hydroxy-5-methyl-cis,cis-muconic semialdehyde (R05295, EC 1.13.11.2). Catalysed by catechol 2,3-dioxygenase: catE.
- trans-Cinnamate => cis-3-(3-Carboxyethenyl)-3,5-cyclohexadiene-1,2-diol. trans-Cinnamate + Oxygen + NADH + H+ <=> cis-3-(3-Carboxyethenyl)-3,5-cyclohexadiene-1,2-diol + NAD+ (R06783, EC 1.14.12.19). Catalysed by 3-phenylpropionate/trans-cinnamate dioxygenase ferredoxin reductase component: fdr (DSM14862_00345).
- trans-3-Hydroxycinnamate => trans-2,3-Dihydroxycinnamate. trans-3-Hydroxycinnamate + Oxygen + NADH + H+ <=> trans-2,3-Dihydroxycinnamate + H2O + NAD+ (R06787, EC 1.14.13.127). Catalysed by 3-(3-hydroxy-phenyl)propionate hydroxylase: otcC (DSM14862_02994).
- 2-Carboxy-2,5-dihydro-5-oxofuran-2-acetate => 2-Oxo-2,3-dihydrofuran-5-acetate. 2-Carboxy-2,5-dihydro-5-oxofuran-2-acetate <=> 2-Oxo-2,3-dihydrofuran-5-acetate + CO2 (R03470, EC 4.1.1.44). Catalysed by 4-carboxymuconolactone decarboxylase: DSM14862_01180.
- 2,3-Dihydroxytoluene => 2-Hydroxy-6-keto-2,4-heptadienoate. 2,3-Dihydroxytoluene + Oxygen <=> 2-Hydroxy-6-keto-2,4-heptadienoate (R04089, EC 1.13.11.2). Catalysed by catechol 2,3-dioxygenase: catE.
- 3-Vinylcatechol => 2-Hydroxy-6-oxoocta-2,4,7-trienoate. 3-Vinylcatechol + Oxygen <=> 2-Hydroxy-6-oxoocta-2,4,7-trienoate (R05404, EC 1.13.11.2). Catalysed by catechol 2,3-dioxygenase: catE.
- 3-(3-Hydroxyphenyl)propanoic acid => 3-(2,3-Dihydroxyphenyl)propanoate. 3-(3-Hydroxyphenyl)propanoic acid + Oxygen + NADH + H+ <=> 3-(2,3-Dihydroxyphenyl)propanoate + H2O + NAD+ (R06786, EC 1.14.13.127). Catalysed by 3-(3-hydroxy-phenyl)propionate hydroxylase: otcC.
- Phenylpropanoate => cis-3-(Carboxy-ethyl)-3,5-cyclo-hexadiene-1,2-diol. Phenylpropanoate + Oxygen + NADH + H+ <=> cis-3-(Carboxy-ethyl)-3,5-cyclo-hexadiene-1,2-diol + NAD+ (R06782, EC 1.14.12.19). Catalysed by 3-phenylpropionate/trans-cinnamate dioxygenase ferredoxin reductase component: fdr.
- 1-Hydroxymethylnaphthalene => 1-Naphthaldehyde. 1-Hydroxymethylnaphthalene + NAD+ <=> 1-Naphthaldehyde + NADH + H+ (R06917, EC 1.1.1.1). Catalysed by S-(hydroxymethyl)glutathione dehydrogenase / alcohol dehydrogenase: flhA_1 (DSM14862_02237).
- (2-Naphthyl)methanol => 2-Naphthaldehyde. (2-Naphthyl)methanol + NAD+ <=> 2-Naphthaldehyde + NADH + H+ (R06927, EC 1.1.1.1). Catalysed by S-(hydroxymethyl)glutathione dehydrogenase / alcohol dehydrogenase: flhA_1.

This pathway is Degradation of aromatic compounds - Sulfitobacter indolifex.
KEGG pathway sinl01220
Class: Pathway map

Microorganisms are known to be capable of degrading diverse chemical substances including man-made chemicals in the environment that are mostly aromatic compounds. This diagram illustrates combination patterns of reaction modules for biodegradation of aromatic compounds, consisting of three main types of ring dihydroxylation modules, followed by meta- or ortho-cleavage modules, together with an optional preprocessing module for converting methyl group to carboxyl group on the aromatic ring.
